iCN718 strain model 470.1311: Purine metabolism (De novo)
Organism: Acinetobacter baumannii strain 470.1311
14 reactions and 15 genes.

- L-Glutamine + H2O + 5-Phospho-alpha-D-ribose 1-diphosphate => L-Glutamate + Diphosphate + 5-Phospho-beta-D-ribosylamine in the cytosol. Glutamine phosphoribosyldiphosphate amidotransferase (EC 2.4.2.14), encoded by ABAYE1280.
- ATP C10H12N5O13P3 + Glycine + 5-Phospho-beta-D-ribosylamine <=> ADP C10H12N5O10P2 + N1-(5-Phospho-D-ribosyl)glycinamide + 2 H+ + Phosphate in the cytosol. Phosphoribosylamine---glycine ligase (EC 6.3.4.13), encoded by ABAYE1366.
- 10-Formyltetrahydrofolate + N1-(5-Phospho-D-ribosyl)glycinamide => N2-Formyl-N1-(5-phospho-D-ribosyl)glycinamide + H+ + 5,6,7,8-Tetrahydrofolate in the cytosol. Phosphoribosylglycinamide formyltransferase (EC 2.1.2.2), encoded by ABAYE0888 or ABAYE2179.
- ATP C10H12N5O13P3 + N2-Formyl-N1-(5-phospho-D-ribosyl)glycinamide + L-Glutamine + H2O => ADP C10H12N5O10P2 + 2-(Formamido)-N1-(5-phospho-D-ribosyl)acetamidine + L-Glutamate + H+ + Phosphate in the cytosol. Phosphoribosylformylglycinamidine synthase (EC 6.3.5.3), encoded by ABAYE0912.
- ATP C10H12N5O13P3 + 2-(Formamido)-N1-(5-phospho-D-ribosyl)acetamidine => ADP C10H12N5O10P2 + 5-amino-1-(5-phospho-D-ribosyl)imidazole + Phosphate in the cytosol. Phosphoribosylformylglycinamidine cyclo-ligase (EC 6.3.3.1), encoded by ABAYE0889.
- 5-amino-1-(5-phospho-D-ribosyl)imidazole + ATP C10H12N5O13P3 + CO2 + H2O => 5-amino-1-(5-phospho-D-ribosyl)imidazole-4-carboxylate + ADP C10H12N5O10P2 + 2 H+ + Phosphate in the cytosol. Phosphoribosylaminoimidazole carboxylase  ATP dependent, encoded by ABAYE3871 and ABAYE3872.
- 5-amino-1-(5-phospho-D-ribosyl)imidazole-4-carboxylate + L-Aspartate + ATP C10H12N5O13P3 <=> (S)-2-[5-Amino-1-(5-phospho-D-ribosyl)imidazole-4-carboxamido]succinate + ADP C10H12N5O10P2 + H+ + Phosphate in the cytosol. Phosphoribosylaminoimidazolesuccinocarboxamide synthase (EC 6.3.2.6), encoded by ABAYE0056.
- (S)-2-[5-Amino-1-(5-phospho-D-ribosyl)imidazole-4-carboxamido]succinate <=> 5-Amino-1-(5-Phospho-D-ribosyl)imidazole-4-carboxamide + Fumarate in the cytosol. Adenylosuccinate lyase (EC 4.3.2.2), encoded by ABAYE1039.
- 10-Formyltetrahydrofolate + 5-Amino-1-(5-Phospho-D-ribosyl)imidazole-4-carboxamide <=> 5-Formamido-1-(5-phospho-D-ribosyl)imidazole-4-carboxamide + 5,6,7,8-Tetrahydrofolate in the cytosol. Phosphoribosylaminoimidazolecarboxamide formyltransferase (EC 2.1.2.3), encoded by ABAYE1367.
- H2O + IMP <=> 5-Formamido-1-(5-phospho-D-ribosyl)imidazole-4-carboxamide in the cytosol. IMP cyclohydrolase (EC 2.1.2.3, 3.5.4.10), encoded by ABAYE1367.
- N6-(1,2-Dicarboxyethyl)-AMP <=> AMP C10H12N5O7P + Fumarate in the cytosol. Adenylsuccinate lyase (EC 4.3.2.2), encoded by ABAYE1039.
- L-Aspartate + GTP C10H12N5O14P3 + IMP => N6-(1,2-Dicarboxyethyl)-AMP + GDP C10H12N5O11P2 + 2 H+ + Phosphate in the cytosol. Adenylosuccinate synthase (EC 6.3.4.4), encoded by ABAYE2592.
- H2O + IMP + Nicotinamide adenine dinucleotide => H+ + Nicotinamide adenine dinucleotide - reduced + Xanthosine 5'-phosphate in the cytosol. IMP dehydrogenase (EC 1.1.1.205), encoded by ABAYE0166.
- ATP C10H12N5O13P3 + L-Glutamine + H2O + Xanthosine 5'-phosphate => AMP C10H12N5O7P + L-Glutamate + GMP C10H12N5O8P + 2 H+ + Diphosphate in the cytosol. GMP synthase (EC 6.3.5.2), encoded by ABAYE1456 or ABAYE3740.